Pathway: Starch and sucrose metabolism - Streptomyces hygroscopicus subsp. jinggangensis 5008
KEGG pathway shy00500
Organism: Streptomyces hygroscopicus subsp. jinggangensis 5008 (Prokaryotes > Bacteria > Actinomycetota > Streptomyces)
Genes are placed on KEGG's reference pathway by orthology. The organism may not use every step.
Class: Metabolism > Carbohydrate metabolism

Trehalose biosynthesis, D-glucose-1P => trehalose (module M00565, partly present)
(1) D-Glucose 1-phosphate => ADP-glucose. ATP + D-Glucose 1-phosphate <=> Diphosphate + ADP-glucose (R00948, EC 2.7.7.27). Catalysed by glucose-1-phosphate adenylyltransferase: SHJG_7840.
(2) ADP-glucose => Amylose. Reaction R02421. No gene is listed for this step.
(3) Amylose <=> Starch (R02110, EC 2.4.1.18). Catalysed by 1,4-alpha-glucan branching enzyme: SHJG_2100, SHJG_2722, SHJG_6518.
(4) Starch => Maltodextrin. Starch + n H2O <=> (n+1) Maltodextrin (R11261, EC 3.2.1.68). Catalysed by isoamylase: SHJG_2095, SHJG_6538, SHJG_7161.
(5) Maltodextrin <=> 1-alpha-D-[(1->4)-alpha-D-Glucosyl](n-1)-alpha-D-glucopyranoside (R01824, EC 5.4.99.15). Catalysed by (1->4)-alpha-D-glucan 1-alpha-D-glucosylmutase: SHJG_7159.
(6) 1-alpha-D-[(1->4)-alpha-D-Glucosyl](n-1)-alpha-D-glucopyranoside => alpha,alpha-Trehalose. 1-alpha-D-[(1->4)-alpha-D-Glucosyl](n-1)-alpha-D-glucopyranoside + H2O <=> alpha,alpha-Trehalose + Maltodextrin (R11256, EC 3.2.1.141). Catalysed by maltooligosyltrehalose trehalohydrolase: SHJG_7153.

Glycogen degradation, glycogen => glucose-6P (module M00855, partly present)
(1) Starch => D-Glucose 1-phosphate. Starch + Orthophosphate <=> Amylose + D-Glucose 1-phosphate (R02111, EC 2.4.1.1). Catalysed by glycogen phosphorylase: SHJG_6522; 4-alpha-glucanotransferase: SHJG_4150.
(2) D-Glucose 1-phosphate <=> D-Glucose 6-phosphate (R08639, EC 5.4.2.2). Catalysed by phosphoglucomutase: SHJG_1995.

Further reactions
- D-Glucose 1-phosphate => UDP-glucose. UTP + D-Glucose 1-phosphate <=> Diphosphate + UDP-glucose (R00289, EC 2.7.7.9). Catalysed by UTP--glucose-1-phosphate uridylyltransferase: SHJG_4652, SHJG_7333.
- D-Glucose 1-phosphate => CDP-glucose. CTP + D-Glucose 1-phosphate <=> Diphosphate + CDP-glucose (R00956, EC 2.7.7.33). Catalysed by glucose-1-phosphate cytidylyltransferase: SHJG_6995.
- D-Glucose => D-Glucose 6-phosphate. ATP + D-Glucose <=> ADP + D-Glucose 6-phosphate (R00299, EC 2.7.1.2). Catalysed by glucokinase: SHJG_3609, SHJG_7311, SHJG_4831, SHJG_2527.
- alpha,alpha-Trehalose => D-Glucose. alpha,alpha-Trehalose + H2O <=> 2 D-Glucose (R00010, EC 3.2.1.28). Catalysed by alpha,alpha-trehalase: SHJG_2469.
- alpha,alpha-Trehalose => D-Glucose + beta-D-Glucose 1-phosphate. alpha,alpha-Trehalose + Orthophosphate <=> D-Glucose + beta-D-Glucose 1-phosphate (R02727, EC 2.4.1.64). Catalysed by alpha,alpha-trehalose phosphorylase: SHJG_2267, SHJG_8191.
- D-Glucose 6-phosphate <=> D-Fructose 6-phosphate (R00771, EC 5.3.1.9). Catalysed by glucose-6-phosphate isomerase: SHJG_3397, SHJG_7573.
- UDP-glucose + D-Glucose 6-phosphate => alpha,alpha'-Trehalose 6-phosphate. UDP-glucose + alpha-D-Glucose 6-phosphate <=> UDP + alpha,alpha'-Trehalose 6-phosphate (R02737, EC 2.4.1.15). Catalysed by trehalose 6-phosphate synthase: SHJG_4827, SHJG_7332.
- alpha,alpha'-Trehalose 6-phosphate => alpha,alpha-Trehalose. alpha,alpha'-Trehalose 6-phosphate + H2O <=> alpha,alpha-Trehalose + Orthophosphate (R02778, EC 3.1.3.12). Catalysed by trehalose 6-phosphate phosphatase: SHJG_4828.
- alpha,alpha-Trehalose => alpha,alpha'-Trehalose 6-phosphate. alpha,alpha-Trehalose + Protein N(pi)-phospho-L-histidine <=> alpha,alpha'-Trehalose 6-phosphate + Protein histidine (R02780, EC 2.7.1.201). Catalysed by sugar PTS system EIIA component: SHJG_2807.
- D-Glucose 1-phosphate + ADP-glucose => alpha-Maltose 1-phosphate. ADP-glucose + D-Glucose 1-phosphate <=> ADP + alpha-Maltose 1-phosphate (R11530, EC 2.4.1.342). Catalysed by alpha-maltose-1-phosphate synthase: SHJG_7839.
- alpha-Maltose 1-phosphate => Amylose. alpha-Maltose 1-phosphate + Amylose(n) <=> Orthophosphate + Amylose(n+2) (R09994, EC 2.4.99.16). Catalysed by starch synthase (maltosyl-transferring): SHJG_6521, SHJG_2097.
- Cellulose => Cellobiose. Cellulose + H2O <=> Cellulose + Cellobiose (R02886, EC 3.2.1.91). Catalysed by cellulose 1,4-beta-cellobiosidase: SHJG_7500.
- Cellobiose => D-Glucose. Cellobiose + H2O <=> 2 D-Glucose (R00306, EC 3.2.1.21). Catalysed by beta-glucosidase: SHJG_1896, SHJG_6638, SHJG_0185; beta-glucosidase: SHJG_4298, SHJG_7995, SHJG_7534, SHJG_4303, SHJG_4020.
- 6-Phospho-beta-D-glucosyl-(1,4)-D-glucose => D-Glucose 6-phosphate + D-Glucose. 6-Phospho-beta-D-glucosyl-(1,4)-D-glucose + H2O <=> D-Glucose + D-Glucose 6-phosphate (R00839, EC 3.2.1.86). Catalysed by 6-phospho-beta-glucosidase: SHJG_4165, SHJG_1643, SHJG_7581.
- Cellulose => Cellodextrin. Cellulose + H2O <=> Cellulose + Cellodextrin (R11307, EC 3.2.1.4). Catalysed by endoglucanase: SHJG_1118, SHJG_1119, SHJG_7499, SHJG_8384.
- Cellodextrin => Cellobiose + D-Glucose. Cellodextrin + (n-2) H2O <=> (n-2) D-Glucose + Cellobiose (R02887, EC 3.2.1.21). Catalysed by beta-glucosidase: SHJG_1896, SHJG_6638, SHJG_0185; beta-glucosidase: SHJG_4298, SHJG_7995, SHJG_7534, SHJG_4303, SHJG_4020.
- Cellodextrin <=> Cellobiose (R11308, EC 3.2.1.4, 3.2.1.91). Catalysed by endoglucanase: SHJG_1118, SHJG_1119, SHJG_7499, SHJG_8384; cellulose 1,4-beta-cellobiosidase: SHJG_7500.
- Starch <=> Dextrin + Maltose (R02112, EC 3.2.1.1). Catalysed by alpha-amylase: SHJG_3717; maltose alpha-D-glucosyltransferase / alpha-amylase: SHJG_6520, SHJG_2098.
- Maltose => D-Glucose. Maltose + H2O <=> 2 D-Glucose (R00028, EC 3.2.1.20). Catalysed by alpha-glucosidase: SHJG_5300, SHJG_7594, SHJG_8385, SHJG_3391, SHJG_3718, SHJG_2811.
- Maltose <=> alpha,alpha-Trehalose (R01557, EC 5.4.99.16). Catalysed by maltose alpha-D-glucosyltransferase / alpha-amylase: SHJG_6520, SHJG_2098.
- Maltose => Maltose 6'-phosphate. Protein N(pi)-phospho-L-histidine + Maltose <=> Protein histidine + Maltose 6'-phosphate (R04111, EC 2.7.1.208). Catalysed by sugar PTS system EIIA component: SHJG_2807.
- Maltose => D-Glucose + Amylose. Amylose + n D-Glucose <=> n Maltose (R05196, EC 2.4.1.25). Catalysed by 4-alpha-glucanotransferase: SHJG_4150.
- Maltose => alpha-Maltose 1-phosphate. ATP + Maltose <=> ADP + alpha-Maltose 1-phosphate (R09945, EC 2.7.1.175). Catalysed by maltokinase: SHJG_6519, SHJG_2099.
- Maltodextrin => Maltose. Maltodextrin + H2O <=> Maltose (R11262, EC 3.2.1.1). Catalysed by alpha-amylase: SHJG_3717; maltose alpha-D-glucosyltransferase / alpha-amylase: SHJG_6520, SHJG_2098.
- Sucrose => D-Glucose + D-Fructose. Sucrose + H2O <=> D-Fructose + D-Glucose (R00801, EC 3.2.1.20, 3.2.1.26). Catalysed by alpha-glucosidase: SHJG_5300, SHJG_7594, SHJG_8385, SHJG_3391, SHJG_3718, SHJG_2811; beta-fructofuranosidase: SHJG_2070.
- D-Fructose => D-Fructose 6-phosphate. ATP + D-Fructose <=> ADP + D-Fructose 6-phosphate (R00760, EC 2.7.1.4). Catalysed by fructokinase: SHJG_3413.
- Sucrose 6-phosphate => D-Fructose + D-Glucose 6-phosphate. Sucrose 6-phosphate + H2O <=> D-Fructose + D-Glucose 6-phosphate (R03921, EC 3.2.1.26). Catalysed by beta-fructofuranosidase: SHJG_2070.
- Levan => Levanbiose. Levan + H2O <=> Levan + Levanbiose (R10784, EC 3.2.1.64). Catalysed by levanbiose-producing levanase: SHJG_2066.
- beta-D-Glucoside => D-Glucose. beta-D-Glucoside + H2O <=> D-Glucose + ROH (R03527, EC 3.2.1.21). Catalysed by beta-glucosidase: SHJG_1896, SHJG_6638, SHJG_0185; beta-glucosidase: SHJG_4298, SHJG_7995, SHJG_7534, SHJG_4303, SHJG_4020.

Compounds on the reference map, across all species
UDP-glucose; D-Glucose; D-Fructose 6-phosphate; Sucrose; D-Glucose 6-phosphate; D-Fructose; D-Glucose 1-phosphate; Cellobiose; Maltose; Isomaltose; Starch; Dextran; GDP-glucose; ADP-glucose; CDP-glucose; beta-D-Glucose 1-phosphate; alpha,alpha'-Trehalose 6-phosphate; Amylose; Dextrin; Cellulose; beta-D-Glucoside; 1,3-beta-D-Glucan; Cyclomaltodextrin; alpha,alpha-Trehalose; alpha-D-Glucose 1,6-bisphosphate; Levanbiose; Cellodextrin; Maltodextrin; Sucrose 6'-phosphate; Maltose 6'-phosphate; (2,1-beta-D-Fructosyl)n; 6-Phospho-beta-D-glucosyl-(1,4)-D-glucose; 3-Ketosucrose; Levan; 1-alpha-D-[(1->4)-alpha-D-Glucosyl](n-1)-alpha-D-glucopyranoside; Sucrose 6-phosphate; alpha-Maltose 1-phosphate

Related pathways
- Glycolysis / Gluconeogenesis; Amino sugar and nucleotide sugar metabolism
